KBase model GCF_000503895.1: Terpenoid backbone biosynthesis
Organism: Hyphomicrobium nitrativorans NL23
13 reactions and 7 genes.
The model file names no subsystems; reactions are grouped by the subsystem or pathway that their identifiers have in BiGG, VMH, KEGG or MetaCyc, so a group may be only a fragment of its pathway.

1. dimethyallyl diphosphate:NADP+ oxidoreductase, EC 1.17.1.2
   NADPH + H+ + 1-Hydroxy-2-methyl-2-butenyl 4-diphosphate → H2O + NADP + DMAPP  (cytosol)
   Genes: W911_RS05405

2. Isopentenyl-diphosphate delta3-delta2-isomerase, EC 5.3.3.2
   Isopentenyldiphosphate ⇌ DMAPP  (cytosol)
   Genes: W911_RS12510

3. Dimethylallyl-diphosphate:isopentenyl-diphosphate, EC 2.5.1.1
   Isopentenyldiphosphate + DMAPP → PPi + H+ + Geranyldiphosphate  (cytosol)
   Genes: W911_RS02930

4. Geranyl-diphosphate:isopentenyl-diphosphate geranyltrans-transferase, EC 2.5.1.10
   Isopentenyldiphosphate + Geranyldiphosphate → PPi + H+ + Farnesyldiphosphate  (cytosol)
   Genes: W911_RS02930

5. Undecaprenyl diphosphate synthase, EC 2.5.1.31
   8 Isopentenyldiphosphate + Farnesyldiphosphate ⇌ 8 PPi + 8 H+ + Bactoprenyl diphosphate  (cytosol)
   Genes: W911_RS13250

6. (2E,6E)-farnesyl-diphosphate:isopentenyl-diphosphate farnesyltranstransferase (adding 3 isopentenyl units), EC 2.5.1.83
   3 Isopentenyldiphosphate + Farnesyldiphosphate → 3 PPi + 3 H+ + all-trans-Hexaprenyl diphosphate  (cytosol)

7. 1-Deoxy-D-xylulose-5-phosphate isomeroreductase, EC 1.1.1.267
   NADP + 2-C-methyl-D-erythritol4-phosphate ⇌ NADPH + H+ + 1-deoxy-D-xylulose5-phosphate  (cytosol)
   Genes: W911_RS13260

8. 1-hydroxy-2-methyl-2-(E)-butenyl 4-diphosphate reductase (dmpp), EC 1.17.1.2
   NADH + H+ + 1-Hydroxy-2-methyl-2-butenyl 4-diphosphate → H2O + NAD + DMAPP  (cytosol)
   Genes: W911_RS05405

9. isopentenyl-diphosphate:NAD+ oxidoreductase, EC 1.17.1.2
   NADH + H+ + 1-Hydroxy-2-methyl-2-butenyl 4-diphosphate → H2O + NAD + Isopentenyldiphosphate  (cytosol)
   Genes: W911_RS05405

10. CTP: 2-C-Methyl-D-erythritol 4-phosphate cytidylyltransferase, EC 2.7.7.60
   CTP + 2-C-methyl-D-erythritol4-phosphate ⇌ PPi + 4--cytidine5-diphospho-2-C-methyl-D-erythritol  (cytosol)
   Genes: W911_RS10650

11. ATP:4-(Cytidine 5'-diphospho)-2-C-methyl-D-erythritol 2-phosphotransferase, EC 2.7.1.148
   ATP + 4--cytidine5-diphospho-2-C-methyl-D-erythritol ⇌ ADP + H+ + 2-phospho-4--cytidine5-diphospho-2-C-methyl-D-erythritol  (cytosol)
   Genes: W911_RS17240

12. 2-Phospho-4-(cytidine 5'-diphospho)-2-C-methyl-D-erythritol CMP-lyase (cyclizing), EC 4.6.1.12
   2-phospho-4--cytidine5-diphospho-2-C-methyl-D-erythritol ⇌ CMP + 2-C-methyl-D-erythritol2-4-cyclodiphosphate  (cytosol)
   Genes: W911_RS10650

13. isopentenyl-diphosphate:NAD(P)+ oxidoreductase, EC 1.17.1.2
   NADPH + H+ + 1-Hydroxy-2-methyl-2-butenyl 4-diphosphate → H2O + NADP + Isopentenyldiphosphate  (cytosol)
   Genes: W911_RS05405